MEint4252 (joshamilton/Hamilton_acI_2017): Reactions with no subsystem (part 1 of 2)
Organism: an organism or community that the file does not name
199 reactions and 78 genes.

1. aminopeptidase
   met-L-ala-L ⇌ L-Alanine + L-Methionine  (cytosol)
   Genes: MEint4252_CDS_1932 or MEint4252_CDS_1392

2. aminopeptidase
   ala-L-Thr-L ⇌ L-Alanine + L-Threonine  (cytosol)
   Genes: MEint4252_CDS_1932 or MEint4252_CDS_1392

3. aminopeptidase
   ala-L-glu-L ⇌ L-Glutamate + L-Alanine  (cytosol)
   Genes: MEint4252_CDS_1932 or MEint4252_CDS_1392

4. aminopeptidase
   gly-glu-L ⇌ L-Glutamate + Glycine  (cytosol)
   Genes: MEint4252_CDS_1932 or MEint4252_CDS_1392

5. 10-Formyltetrahydrofolate:L-glutamate ligase (ADP-forming), EC 6.3.2.12, 6.3.2.17
   L-Glutamate + 10-Formyltetrahydrofolate → 10-Formyl-THF-L-glutamate  (cytosol)
   Genes: MEint4252_CDS_1741 and MEint4252_CDS_1741

6. aminopeptidase, EC 3.4.13.18
   gly-asp-L ⇌ Glycine + L-Aspartate  (cytosol)
   Genes: MEint4252_CDS_1932 or MEint4252_CDS_1392

7. Gly-Cys aminopeptidase, EC 3.4.11.2
   Gly-Cys ⇌ Glycine + L-Cysteine  (cytosol)
   Genes: MEint4252_CDS_1932 or MEint4252_CDS_1392

8. aminopeptidase
   gly-asn-L ⇌ Glycine + L-Asparagine  (cytosol)
   Genes: MEint4252_CDS_1932 or MEint4252_CDS_1392

9. Gly-Leu aminopeptidase, EC 3.4.11.2
   Gly-Leu ⇌ Glycine + L-Leucine  (cytosol)
   Genes: MEint4252_CDS_1932 or MEint4252_CDS_1392

10. aminopeptidase, EC 3.4.13.18
   L-alanylglycine ⇌ Glycine + L-Alanine  (cytosol)
   Genes: MEint4252_CDS_1932 or MEint4252_CDS_1392

11. aminopeptidase, EC 3.4.13.18
   Gly-Gln ⇌ Glycine + L-Glutamine  (cytosol)
   Genes: MEint4252_CDS_1932 or MEint4252_CDS_1392

12. Gly-Phe aminopeptidase, EC 3.4.11.2
   Gly-Phe ⇌ Glycine + L-Phenylalanine  (cytosol)
   Genes: MEint4252_CDS_1932 or MEint4252_CDS_1392

13. Gly-Try aminopeptidase, EC 3.4.11.2
   Gly-Tyr ⇌ Glycine + L-Tyrosine  (cytosol)
   Genes: MEint4252_CDS_1932 or MEint4252_CDS_1392

14. aminopeptidase, EC 3.4.13.18
   Gly-Met ⇌ Glycine + L-Methionine  (cytosol)
   Genes: MEint4252_CDS_1932 or MEint4252_CDS_1392

15. thiazole phosphate synthesis
   L-Tyrosine + L-Cysteine + 1-deoxy-D-xylulose5-phosphate → L-Alanine + 4-Methyl-5--2-phosphoethyl-thiazole + 4-Hydroxy-benzylalcohol  (cytosol)
   Genes: MEint4252_CDS_1404 and unknown gene and MEint4252_CDS_2304 and unknown genes

16. aminopeptidase, EC 3.4.13.18
   ala-L-asp-L ⇌ L-Alanine + L-Aspartate  (cytosol)
   Genes: MEint4252_CDS_1932 or MEint4252_CDS_1392

17. aminopeptidase, EC 3.4.13.18
   Ala-His ⇌ L-Alanine + L-Histidine  (cytosol)
   Genes: MEint4252_CDS_1932 or MEint4252_CDS_1392

18. aminopeptidase, EC 3.4.13.18
   Ala-Gln ⇌ L-Alanine + L-Glutamine  (cytosol)
   Genes: MEint4252_CDS_1932 or MEint4252_CDS_1392

19. isopentadecanoyl-lipoteichoic acid synthesis (n=24), linked, glucose substituted, EC 2.4.1.52
   24 UDP-glucose + Isopentadecanoyllipoteichoic acid (n=24), linked, unsubstituted ⇌ 24 UDP + Isopentadecanoyllipoteichoic acid (n=24), linked, glucose substituted  (cytosol)
   Genes: MEint4252_CDS_1921

20. 2-Methylpropanoyl-CoA:oxygen 2,3-oxidoreductase, EC 1.3.99.2
   2 Isobutyryl-CoA → 2 Methacrylyl-CoA  (cytosol)
   Genes: MEint4252_CDS_1809

21. 10-methyl-trans-undec-2-enoyl-ACP:NAD+ oxidoreductase (A-specific), EC 1.3.1.0
   10-methyl-trans-undec-2-enoyl-ACP → 10-methyl-undecanoyl-ACP  (cytosol)
   Genes: MEint4252_CDS_1213

22. 10-methyl-undecanoyl-ACP:malonyl-[acyl-carrier-protein] C-acyltransferase (decarboxylating), EC 2.3.1.0
   Malonyl-acyl-carrierprotein- + 10-methyl-undecanoyl-ACP → ACP + 12-methyl-3-oxo-tridecanoyl-ACP  (cytosol)
   Genes: MEint4252_CDS_2300 and MEint4252_CDS_2298

23. 2-methylpropionyl-CoA:[acyl-carrier-protein] transferase, EC 2.3.1.0
   Isobutyryl-CoA + ACP ⇌ isobutyryl-ACP  (cytosol)
   Genes: MEint4252_CDS_2301

24. 2-methylpropionyl-ACP:malonyl-[acyl-carrier-protein] C-acyltransferase (decarboxylating), EC 2.3.1.0
   Malonyl-acyl-carrierprotein- + isobutyryl-ACP → ACP + 4-methyl-3-oxo-pentanoyl-ACP  (cytosol)
   Genes: MEint4252_CDS_2300 and MEint4252_CDS_2298

25. 13-methyl-tetra-decanoyl-ACP:[acyl-carrier-protein] transferase, EC 2.3.1.0
   13-methyl-tetra-decanoyl-ACP ⇌ fa3coa + ACP  (cytosol)
   Genes: MEint4252_CDS_2301

26. isopentadecanoyl-1-acylglycerol-3-phosphate O-acyltransferase, EC 2.3.1.51
   fa3coa + 1-isopentadecanoyl-sn-glycerol 3-phosphate → 1,2-diisopentadecanoyl-sn-glycerol 3-phosphate  (cytosol)
   Genes: MEint4252_CDS_1915 or MEint4252_CDS_1761

27. isopentadecanoyl-phosphatidate cytidylyltransferase, EC 2.7.7.41
   CTP + 1,2-diisopentadecanoyl-sn-glycerol 3-phosphate ⇌ CDP-1,2-diisopentadecanoylglycerol  (cytosol)
   Genes: MEint4252_CDS_1247

28. isopentadecanoyl-CDPdiacylglycerol:sn-glycerol-3-phosphate 3-phosphatidyltransferase, EC 2.7.8.5
   Glycerol-3-phosphate + CDP-1,2-diisopentadecanoylglycerol ⇌ CMP + Diisopentadecanoylphosphatidylglycerophosphate  (cytosol)
   Genes: MEint4252_CDS_2126 or MEint4252_CDS_2236 or MEint4252_CDS_2165 or MEint4252_CDS_1286

29. 14-methyl-hexa-decanoyl-ACP:[acyl-carrier-protein] transferase, EC 2.3.1.0
   14-methyl-hexa-decanoyl-ACP ⇌ fa12coa + ACP  (cytosol)
   Genes: MEint4252_CDS_2301

30. anteisoheptadecanoyl-1-acylglycerol-3-phosphate O-acyltransferase, EC 2.3.1.51
   fa12coa + 1-anteisoheptadecanoyl-sn-glycerol 3-phosphate → 1,2-dianteisoheptadecanoyl-sn-glycerol 3-phosphate  (cytosol)
   Genes: MEint4252_CDS_1915 or MEint4252_CDS_1761

31. anteisoheptadecanoyl-phosphatidate cytidylyltransferase, EC 2.7.7.41
   CTP + 1,2-dianteisoheptadecanoyl-sn-glycerol 3-phosphate ⇌ CDP-1,2-dianteisoheptadecanoylglycerol  (cytosol)
   Genes: MEint4252_CDS_1247

32. anteisoheptadecanoyl-CDPdiacylglycerol:sn-glycerol-3-phosphate 3-phosphatidyltransferase, EC 2.7.8.5
   Glycerol-3-phosphate + CDP-1,2-dianteisoheptadecanoylglycerol ⇌ CMP + Dianteisoheptadecanoylphosphatidylglycerophosphate  (cytosol)
   Genes: MEint4252_CDS_2126 or MEint4252_CDS_2236 or MEint4252_CDS_2165 or MEint4252_CDS_1286

33. stearyl-ACP:[acyl-carrier-protein] transferase, EC 2.3.1.3
   Octodecanoyl-ACP ⇌ strcoa + ACP  (cytosol)
   Genes: MEint4252_CDS_2301

34. stearoyl-1-acylglycerol-3-phosphate O-acyltransferase, EC 2.3.1.51
   strcoa + 1-octadecanoyl-sn-glycerol 3-phosphate → 1,2-dioctadecanoyl-sn-glycerol 3-phosphate  (cytosol)
   Genes: MEint4252_CDS_1915 or MEint4252_CDS_1761

35. CDP-diacylglycerol synthetase (n-C18:0), EC 2.7.7.41
   CTP + 1,2-dioctadecanoyl-sn-glycerol 3-phosphate ⇌ CDP-1,2-dioctadecanoylglycerol  (cytosol)
   Genes: MEint4252_CDS_1247

36. Phosphatidylglycerol synthase (n-C18:0), EC 2.7.8.5
   Glycerol-3-phosphate + CDP-1,2-dioctadecanoylglycerol ⇌ CMP + Phosphatidylglycerophosphate dioctadecanoyl  (cytosol)
   Genes: MEint4252_CDS_2126 or MEint4252_CDS_2236 or MEint4252_CDS_2165 or MEint4252_CDS_1286

37. 3-methylbutanoyl-CoA:[acyl-carrier-protein] transferase, EC 2.3.1.0
   Isovaleryl-CoA + ACP ⇌ isovaleryl-ACP  (cytosol)
   Genes: MEint4252_CDS_2301

38. 3-methylbutanoyl-ACP:malonyl-[acyl-carrier-protein] C-acyltransferase (decarboxylating), EC 2.3.1.0
   Malonyl-acyl-carrierprotein- + isovaleryl-ACP → ACP + 5-methyl-3-oxo-hexanoyl-ACP  (cytosol)
   Genes: MEint4252_CDS_2300 and MEint4252_CDS_2298

39. 14-methyl-pentadecanoyl-ACP:[acyl-carrier-protein] transferase, EC 2.3.1.0
   14-methyl-pentadecanoyl-ACP ⇌ fa6coa + ACP  (cytosol)
   Genes: MEint4252_CDS_2301

40. isohexadecanoyl-1-acylglycerol-3-phosphate O-acyltransferase, EC 2.3.1.51
   fa6coa + 1-isohexadecanoyl-sn-glycerol 3-phosphate → 1,2-diisohexadecanoyl-sn-glycerol 3-phosphate  (cytosol)
   Genes: MEint4252_CDS_1915 or MEint4252_CDS_1761

41. isohexadecanoyl-phosphatidate cytidylyltransferase, EC 2.7.7.41
   CTP + 1,2-diisohexadecanoyl-sn-glycerol 3-phosphate ⇌ CDP-1,2-diisohexadecanoylglycerol  (cytosol)
   Genes: MEint4252_CDS_1247

42. isohexadecanoyl-CDPdiacylglycerol:sn-glycerol-3-phosphate 3-phosphatidyltransferase, EC 2.7.8.5
   Glycerol-3-phosphate + CDP-1,2-diisohexadecanoylglycerol ⇌ CMP + Diisohexadecanoylphosphatidylglycerophosphate  (cytosol)
   Genes: MEint4252_CDS_2126 or MEint4252_CDS_2236 or MEint4252_CDS_2165 or MEint4252_CDS_1286

43. 12-methyl-tridecanoyl-ACP:[acyl-carrier-protein] transferase, EC 2.3.1.0
   12-methyl-tridecanoyl-ACP ⇌ fa1coa + ACP  (cytosol)
   Genes: MEint4252_CDS_2301

44. isotetradecanoyl-1-acylglycerol-3-phosphate O-acyltransferase, EC 2.3.1.51
   fa1coa + 1-isotetradecanoyl-sn-glycerol 3-phosphate → 1,2-diisotetradecanoyl-sn-glycerol 3-phosphate  (cytosol)
   Genes: MEint4252_CDS_1915 or MEint4252_CDS_1761

45. isotetradecanoyl-phosphatidate cytidylyltransferase, EC 2.7.7.41
   CTP + 1,2-diisotetradecanoyl-sn-glycerol 3-phosphate ⇌ CDP-1,2-diisotetradecanoylglycerol  (cytosol)
   Genes: MEint4252_CDS_1247

46. isotetradecanoyl-CDPdiacylglycerol:sn-glycerol-3-phosphate 3-phosphatidyltransferase, EC 2.7.8.5
   Glycerol-3-phosphate + CDP-1,2-diisotetradecanoylglycerol ⇌ CMP + Diisotetradecanoylphosphatidylglycerophosphate  (cytosol)
   Genes: MEint4252_CDS_2126 or MEint4252_CDS_2236 or MEint4252_CDS_2165 or MEint4252_CDS_1286

47. 12-methyl-tetra-decanoyl-ACP:[acyl-carrier-protein] transferase, EC 2.3.1.0
   12-methyl-tetra-decanoyl-ACP ⇌ fa4coa + ACP  (cytosol)
   Genes: MEint4252_CDS_2301

48. anteisopentadecanoyl-1-acylglycerol-3-phosphate O-acyltransferase, EC 2.3.1.51
   fa4coa + 1-anteisopentadecanoyl-sn-glycerol 3-phosphate → 1,2-dianteisopentadecanoyl-sn-glycerol 3-phosphate  (cytosol)
   Genes: MEint4252_CDS_1915 or MEint4252_CDS_1761

49. anteisopentadecanoyl-phosphatidate cytidylyltransferase, EC 2.7.7.41
   CTP + 1,2-dianteisopentadecanoyl-sn-glycerol 3-phosphate ⇌ CDP-1,2-dianteisopentadecanoylglycerol  (cytosol)
   Genes: MEint4252_CDS_1247

50. anteisopentadecanoyl-CDPdiacylglycerol:sn-glycerol-3-phosphate 3-phosphatidyltransferase, EC 2.7.8.5
   Glycerol-3-phosphate + CDP-1,2-dianteisopentadecanoylglycerol ⇌ CMP + Dianteisopentadecanoylphosphatidylglycerophosphate  (cytosol)
   Genes: MEint4252_CDS_2126 or MEint4252_CDS_2236 or MEint4252_CDS_2165 or MEint4252_CDS_1286

51. 2-methylbutanoyl-CoA:[acyl-carrier-protein] transferase, EC 2.3.1.0
   2-Methylbutyryl-CoA + ACP ⇌ 2-methylbutyryl-ACP  (cytosol)
   Genes: MEint4252_CDS_2301

52. 4-methyl-3-oxo-hexanoyl-ACP:malonyl-[acyl-carrier-protein] C-acyltransferase (decarboxylating), EC 2.3.1.0
   Malonyl-acyl-carrierprotein- + 2-methylbutyryl-ACP → ACP + 4-methyl-3-oxo-hexanoyl-ACP  (cytosol)
   Genes: MEint4252_CDS_2300 and MEint4252_CDS_2298

53. tetradecanoyl-ACP:[acyl-carrier-protein] transferase
   Myristoyl-ACP ⇌ Myristoyl-CoA + ACP  (cytosol)
   Genes: MEint4252_CDS_2301

54. myristoyl-1-acylglycerol-3-phosphate O-acyltransferase, EC 2.3.1.51
   Myristoyl-CoA + 1-tetradecanoyl-sn-glycerol 3-phosphate → 1,2-ditetradecanoyl-sn-glycerol 3-phosphate  (cytosol)
   Genes: MEint4252_CDS_1915 or MEint4252_CDS_1761

55. CDP-diacylglycerol synthetase (n-C14:0), EC 2.7.7.41
   CTP + 1,2-ditetradecanoyl-sn-glycerol 3-phosphate ⇌ CDP-1,2-ditetradecanoylglycerol  (cytosol)
   Genes: MEint4252_CDS_1247

56. Phosphatidylglycerol synthase (n-C14:0), EC 2.7.8.5
   Glycerol-3-phosphate + CDP-1,2-ditetradecanoylglycerol ⇌ CMP + Phosphatidylglycerophosphate ditetradecanoyl  (cytosol)
   Genes: MEint4252_CDS_2126 or MEint4252_CDS_2236 or MEint4252_CDS_2165 or MEint4252_CDS_1286

57. 15-methyl-hexa-decanoyl-ACP:[acyl-carrier-protein] transferase, EC 2.3.1.0
   15-methyl-hexa-decanoyl-ACP ⇌ fa11coa + ACP  (cytosol)
   Genes: MEint4252_CDS_2301

58. isoheptadecanoyl-1-acylglycerol-3-phosphate O-acyltransferase, EC 2.3.1.51
   fa11coa + 1-isoheptadecanoyl-sn-glycerol 3-phosphate → 1,2-diisoheptadecanoyl-sn-glycerol 3-phosphate  (cytosol)
   Genes: MEint4252_CDS_1915 or MEint4252_CDS_1761

59. isoheptadecanoyl-phosphatidate cytidylyltransferase, EC 2.7.7.41
   CTP + 1,2-diisoheptadecanoyl-sn-glycerol 3-phosphate ⇌ CDP-1,2-diisoheptadecanoylglycerol  (cytosol)
   Genes: MEint4252_CDS_1247

60. isoheptadecanoyl-CDPdiacylglycerol:sn-glycerol-3-phosphate 3-phosphatidyltransferase, EC 2.7.8.5
   Glycerol-3-phosphate + CDP-1,2-diisoheptadecanoylglycerol ⇌ CMP + Diisoheptadecanoylphosphatidylglycerophosphate  (cytosol)
   Genes: MEint4252_CDS_2126 or MEint4252_CDS_2236 or MEint4252_CDS_2165 or MEint4252_CDS_1286

61. 4-methyl-3-oxo-hexanoyl-ACP:NADP+ oxidoreductase, EC 1.1.1.0
   4-methyl-3-oxo-hexanoyl-ACP ⇌ 4-methyl-3-hydroxy-hexanoyl-ACP  (cytosol)
   Genes: MEint4252_CDS_1373 or MEint4252_CDS_1856 or MEint4252_CDS_1223 or MEint4252_CDS_1220 or MEint4252_CDS_2221 or MEint4252_CDS_2057 or MEint4252_CDS_1868 or MEint4252_CDS_1212 or MEint4252_CDS_2225

62. 5-methyl-3-oxo-hexanoyl-ACP:NADP+ oxidoreductase, EC 1.1.1.0
   5-methyl-3-oxo-hexanoyl-ACP ⇌ 5-methyl-3-hydroxy-hexanoyl-ACP  (cytosol)
   Genes: MEint4252_CDS_1373 or MEint4252_CDS_1856 or MEint4252_CDS_1223 or MEint4252_CDS_1220 or MEint4252_CDS_2221 or MEint4252_CDS_2057 or MEint4252_CDS_1868 or MEint4252_CDS_1212 or MEint4252_CDS_2225

63. 4-methyl-3-oxo-pentanoyl-ACP:NADP+ oxidoreductase, EC 1.1.1.0
   4-methyl-3-oxo-pentanoyl-ACP ⇌ 4-methyl-3-hydroxy-pentanoyl-ACP  (cytosol)
   Genes: MEint4252_CDS_1373 or MEint4252_CDS_1856 or MEint4252_CDS_1223 or MEint4252_CDS_1220 or MEint4252_CDS_2221 or MEint4252_CDS_2057 or MEint4252_CDS_1868 or MEint4252_CDS_1212 or MEint4252_CDS_2225

64. 12-methyl-3-oxo-tridecanoyl-ACP:NADP+ oxidoreductase, EC 1.1.1.0
   12-methyl-3-oxo-tridecanoyl-ACP ⇌ 12-methyl-3-hydroxy-tridecanoyl-ACP  (cytosol)
   Genes: MEint4252_CDS_1373 or MEint4252_CDS_1856 or MEint4252_CDS_1223 or MEint4252_CDS_1220 or MEint4252_CDS_2221 or MEint4252_CDS_2057 or MEint4252_CDS_1868 or MEint4252_CDS_1212 or MEint4252_CDS_2225

65. NCAIR synthetase and NCAIR mutase
   AIR → 5'-Phosphoribosyl-4-carboxy-5-aminoimidazole  (cytosol)
   Genes: MEint4252_CDS_1383 and MEint4252_CDS_1382

66. Poly(glycerol-phosphate) alpha-glucosyltransferase, EC 2.4.1.52
   45 UDP-glucose + Prenol-45n teichoic acid ⇌ 45 UDP + Prenol-45n teichoic acid-glucose substituted  (cytosol)
   Genes: MEint4252_CDS_1921

67. 3-Oxooctodecanoyl-ACP:malonyl-[acyl-carrier-protein] C-acyltransferase (decarboxylating), EC 2.3.1.0
   hexadecanoyl-acp + Malonyl-acyl-carrierprotein- → ACP + 3-Oxooctodecanoyl-ACP  (cytosol)
   Genes: MEint4252_CDS_2300 and MEint4252_CDS_2298

68. 3-Hydroxyoctodecanoyl-ACP:NADP+ oxidoreductase, EC 1.1.1.0
   3-Oxooctodecanoyl-ACP ⇌ 3-Hydroxyoctodecanoyl-ACP  (cytosol)
   Genes: MEint4252_CDS_1373 or MEint4252_CDS_1856 or MEint4252_CDS_1223 or MEint4252_CDS_1220 or MEint4252_CDS_2221 or MEint4252_CDS_2057 or MEint4252_CDS_1868 or MEint4252_CDS_1212 or MEint4252_CDS_2225

69. Peptidoglycan subunit synthesis
   Undecaprenyl-diphospho-N-acetylmuramoyl--N-acetylglucosamine-L-ala-D-glu-meso-2-6-diaminopimeloyl-D-ala-D-ala + Peptidoglycan polymer (n-1 subunits) ⇌ Bactoprenyl diphosphate + Peptidoglycan polymer (n subunits)  (cytosol)
   Genes: MEint4252_CDS_1504

70. D-Glucose-6-phosphate ketol-isomerase, EC 5.3.1.9
   D-glucose-6-phosphate ⇌ D-fructose-6-phosphate  (cytosol)
   Genes: MEint4252_CDS_1198

71. D-Mannose-6-phosphate ketol-isomerase, EC 5.3.1.8
   D-mannose-6-phosphate ⇌ D-fructose-6-phosphate  (cytosol)
   Genes: MEint4252_CDS_2131 or MEint4252_CDS_2231

72. 12-methyl-trans-tetra-dec-2-enoyl-ACP:NAD+ oxidoreductase (A-specific), EC 1.3.1.0
   12-methyl-trans-tetra-dec-2-enoyl-ACP → 12-methyl-tetra-decanoyl-ACP  (cytosol)
   Genes: MEint4252_CDS_1213

73. 12-methyl-tetra-decanoyl-ACP:malonyl-[acyl-carrier-protein] C-acyltransferase (decarboxylating), EC 2.3.1.0
   Malonyl-acyl-carrierprotein- + 12-methyl-tetra-decanoyl-ACP → ACP + 14-methyl-3-oxo-hexa-decanoyl-ACP  (cytosol)
   Genes: MEint4252_CDS_2300 and MEint4252_CDS_2298

74. 14-methyl-3-oxo-hexa-decanoyl-ACP:NADP+ oxidoreductase, EC 1.1.1.0
   14-methyl-3-oxo-hexa-decanoyl-ACP ⇌ 14-methyl-3-hydroxy-hexa-decanoyl-ACP  (cytosol)
   Genes: MEint4252_CDS_1373 or MEint4252_CDS_1856 or MEint4252_CDS_1223 or MEint4252_CDS_1220 or MEint4252_CDS_2221 or MEint4252_CDS_2057 or MEint4252_CDS_1868 or MEint4252_CDS_1212 or MEint4252_CDS_2225

75. myristoyl-lipoteichoic acid synthesis (n=24), linked, N-acetylglucosamine substituted, EC 2.7.8.-
   24 UDP-N-acetylglucosamine + Myristoyllipoteichoic acid (n=24), linked, unsubstituted ⇌ 24 UDP + Myristoyllipoteichoic acid (n=24), linked, N-acetyl-D-glucosamine  (cytosol)
   Genes: MEint4252_CDS_2046

76. FACOAL150(ISO), EC 6.2.1.3
   fa3 → fa3coa  (cytosol)
   Genes: MEint4252_CDS_1919 or MEint4252_CDS_2271

77. Undecaprenyl-diphospho-N-acetylmuramoyl-(N-acetylglucosamine)-, EC 6.3.1.2
   Undecaprenyl-diphospho-N-acetylmuramoyl--N-acetylglucosamine-L-ala-D-glu-meso-2-6-diaminopimeloyl-D-ala-D-ala → Undecaprenyl-diphospho-N-acetylmuramoyl-(N-acetylglucosamine)-L-alanyl-D-glutaminyl-meso-2,6-diaminopimeloyl-D-alanyl-D-alanine  (cytosol)
   Genes: MEint4252_CDS_1587

78. rxn03931, EC 3.7.1.-
   DKDI → DKH  (cytosol)
   Genes: MEint4252_CDS_1269

79. ATP:5-dehydro-2-deoxy-D-gluconate 6-phosphotransferase
   DKH ⇌ DKHP  (cytosol)
   Genes: unknown gene and MEint4252_CDS_1265

80. anteisoheptadecanoyl-lipoteichoic acid synthesis (n=24), linked, glucose substituted, EC 2.4.1.52
   24 UDP-glucose + Anteisoheptadecanoyllipoteichoic acid (n=24), linked, unsubstituted ⇌ 24 UDP + Anteisoheptadecanoyllipoteichoic acid (n=24), linked, glucose substituted  (cytosol)
   Genes: MEint4252_CDS_1921

81. anteisoheptadecanoyl-lipoteichoic acid synthesis (n=24), linked, N-acetylglucosamine substituted, EC 2.7.8.-
   24 UDP-N-acetylglucosamine + Anteisoheptadecanoyllipoteichoic acid (n=24), linked, unsubstituted ⇌ 24 UDP + Anteisoheptadecanoyllipoteichoic acid (n=24), linked, N-acetyl-D-glucosamine  (cytosol)
   Genes: MEint4252_CDS_2046

82. trans-Octodec-2-enoyl-ACP:NAD+ oxidoreductase (A-specific), EC 1.3.1.0
   trans-Octodec-2-enoyl-ACP → Octodecanoyl-ACP  (cytosol)
   Genes: MEint4252_CDS_1213

83. 13-methyl-trans-tetra-dec-2-enoyl-ACP:NAD+ oxidoreductase (A-specific), EC 1.3.1.0
   13-methyl-trans-tetra-dec-2-enoyl-ACP → 13-methyl-tetra-decanoyl-ACP  (cytosol)
   Genes: MEint4252_CDS_1213

84. 13-methyl-tetra-decanoyl-ACP:malonyl-[acyl-carrier-protein] C-acyltransferase (decarboxylating), EC 2.3.1.0
   Malonyl-acyl-carrierprotein- + 13-methyl-tetra-decanoyl-ACP → ACP + 15-methyl-3-oxo-hexa-decanoyl-ACP  (cytosol)
   Genes: MEint4252_CDS_2300 and MEint4252_CDS_2298

85. 15-methyl-3-oxo-hexa-decanoyl-ACP:NADP+ oxidoreductase, EC 1.1.1.0
   15-methyl-3-oxo-hexa-decanoyl-ACP ⇌ 15-methyl-3-hydroxy-hexa-decanoyl-ACP  (cytosol)
   Genes: MEint4252_CDS_1373 or MEint4252_CDS_1856 or MEint4252_CDS_1223 or MEint4252_CDS_1220 or MEint4252_CDS_2221 or MEint4252_CDS_2057 or MEint4252_CDS_1868 or MEint4252_CDS_1212 or MEint4252_CDS_2225

86. 1-octadec-7-enoyl-sn-glycerol 3-phosphate O-acyltransferase (n-C18:1), EC 2.3.1.51
   Octadecenoyl-ACP + 1-octadec-11-enoyl-sn-glycerol 3-phosphate → ACP + 1,2-dioctadec-11-enoyl-sn-glycerol 3-phosphate  (cytosol)
   Genes: MEint4252_CDS_1915 or MEint4252_CDS_1761

87. CDP-diacylglycerol synthetase (n-C18:1), EC 2.7.7.41
   CTP + 1,2-dioctadec-11-enoyl-sn-glycerol 3-phosphate ⇌ CDP-1,2-dioctadec-11-enoylglycerol  (cytosol)
   Genes: MEint4252_CDS_1247

88. Phosphatidylglycerol synthase (n-C18:1), EC 2.7.8.5
   Glycerol-3-phosphate + CDP-1,2-dioctadec-11-enoylglycerol ⇌ CMP + Phosphatidylglycerophosphate dioctadec-11-enoyl  (cytosol)
   Genes: MEint4252_CDS_2126 or MEint4252_CDS_2236 or MEint4252_CDS_2165 or MEint4252_CDS_1286

89. 6-methyl-trans-oct-2-enoyl-ACP:NAD+ oxidoreductase (A-specific), EC 1.3.1.0
   6-methyl-trans-oct-2-enoyl-ACP → 6-methyl-octanoyl-ACP  (cytosol)
   Genes: MEint4252_CDS_1213

90. 6-methyl-octanoyl-ACP:malonyl-[acyl-carrier-protein] C-acyltransferase (decarboxylating), EC 2.3.1.0
   Malonyl-acyl-carrierprotein- + 6-methyl-octanoyl-ACP → ACP + 8-methyl-3-oxo-decanoyl-ACP  (cytosol)
   Genes: MEint4252_CDS_2300 and MEint4252_CDS_2298

91. 8-methyl-3-oxo-decanoyl-ACP:NADP+ oxidoreductase, EC 1.1.1.0
   8-methyl-3-oxo-decanoyl-ACP ⇌ 8-methyl-3-hydroxy-decanoyl-ACP  (cytosol)
   Genes: MEint4252_CDS_1373 or MEint4252_CDS_1856 or MEint4252_CDS_1223 or MEint4252_CDS_1220 or MEint4252_CDS_2221 or MEint4252_CDS_2057 or MEint4252_CDS_1868 or MEint4252_CDS_1212 or MEint4252_CDS_2225

92. anteisopentadecanoyl-lipoteichoic acid synthesis (n=24), linked, glucose substituted, EC 2.4.1.52
   24 UDP-glucose + Anteisopentadecanoyllipoteichoic acid (n=24), linked, unsubstituted ⇌ 24 UDP + Anteisopentadecanoyllipoteichoic acid (n=24), linked, glucose substituted  (cytosol)
   Genes: MEint4252_CDS_1921

93. 1-tetradecanoyl-sn-glycerol 3-phosphate O-acyltransferase (n-C12:0), EC 2.3.1.51
   Dodecanoyl-ACP + 1-dodecanoyl-sn-glycerol 3-phosphate → ACP + 1,2-didodecanoyl-sn-glycerol 3-phosphate  (cytosol)
   Genes: MEint4252_CDS_1915 or MEint4252_CDS_1761

94. CDP-diacylglycerol synthetase (n-C12:0), EC 2.7.7.41
   CTP + 1,2-didodecanoyl-sn-glycerol 3-phosphate ⇌ CDP-1,2-didodecanoylglycerol  (cytosol)
   Genes: MEint4252_CDS_1247

95. Phosphatidylglycerol synthase (n-C12:0), EC 2.7.8.5
   Glycerol-3-phosphate + CDP-1,2-didodecanoylglycerol ⇌ CMP + Phosphatidylglycerophosphate didodecanoyl  (cytosol)
   Genes: MEint4252_CDS_2126 or MEint4252_CDS_2236 or MEint4252_CDS_2165 or MEint4252_CDS_1286

96. 10-methyl-trans-dodec-2-enoyl-ACP:NAD+ oxidoreductase (A-specific), EC 1.3.1.0
   10-methyl-trans-dodec-2-enoyl-ACP → 10-methyl-dodecanoyl-ACP  (cytosol)
   Genes: MEint4252_CDS_1213

97. 10-methyl-dodecanoyl-ACP:malonyl-[acyl-carrier-protein] C-acyltransferase (decarboxylating), EC 2.3.1.0
   Malonyl-acyl-carrierprotein- + 10-methyl-dodecanoyl-ACP → ACP + 12-methyl-3-oxo-tetra-decanoyl-ACP  (cytosol)
   Genes: MEint4252_CDS_2300 and MEint4252_CDS_2298

98. 12-methyl-3-oxo-tetra-decanoyl-ACP:NADP+ oxidoreductase, EC 1.1.1.0
   12-methyl-3-oxo-tetra-decanoyl-ACP ⇌ 12-methyl-3-hydroxy-tetra-decanoyl-ACP  (cytosol)
   Genes: MEint4252_CDS_1373 or MEint4252_CDS_1856 or MEint4252_CDS_1223 or MEint4252_CDS_1220 or MEint4252_CDS_2221 or MEint4252_CDS_2057 or MEint4252_CDS_1868 or MEint4252_CDS_1212 or MEint4252_CDS_2225

99. Glycerophosphodiester phosphodiesterase (Glycerophosphoglycerol), EC 3.1.4.46
   Glycerophosphoglycerol → Glycerol-3-phosphate + Glycerol  (cytosol)
   Genes: MEint4252_CDS_2233 or MEint4252_CDS_946

100. Phosphatidylglycerol synthase (n-C16:0), EC 2.7.8.5
   Glycerol-3-phosphate + CDP-1,2-dihexadecanoylglycerol ⇌ CMP + Phosphatidylglycerophosphate dihexadecanoyl  (cytosol)
   Genes: MEint4252_CDS_2126 or MEint4252_CDS_2236 or MEint4252_CDS_2165 or MEint4252_CDS_1286